Styrene degradation in an organism or community that the file does not name
Subsystem of 1496.5993.PATRIC.KEGGprot.bhi (csbl/cdifficile_diet_interactions), a genome-scale metabolic model of an organism or community that the file does not name. It holds 3 reactions and 6 genes.
The model file names no subsystems; reactions are grouped by the subsystem or pathway that their identifiers have in BiGG, VMH, KEGG or MetaCyc, so a group may be only a fragment of its pathway.
The model names genes by KEGG entries, such as lagg:B0E33_10030. These are probably homologs, not this organism's own genes.

- Acrylamide + H2O → Acrylate + NH3 in the cytosol. Acrylamidase (EC 3.5.1.4), encoded by lagg:B0E33_10030 or fbt:D770_25305 or vei:Veis_0353.
- NH3 + PACT → Benzyl cyanide + 2 H2O + H+ in the cytosol. NIT2 (NITRILASE 2) (EC 3.5.5.1), encoded by lrs:PX52LOC_04805 or cdf:CD630_28420.
- 2-Hydroxy-6-oxoocta-2,4,7-trienoate + H2O → Oxopent-4-enoate + H+ + Acrylate in the cytosol. 2-Hydroxy-6-oxoocta-2,4,7-trienoate formylhydrolase (EC 3.7.1.9), encoded by pnp:IJ22_48610.